Pyrimidine metabolism in Cedecea davisae DSM 4568
Subsystem of 566551.12 (emmamglass/ProbioticsAndWomensHealth), a genome-scale metabolic model of Cedecea davisae DSM 4568. It holds 75 reactions and 74 genes.
The model file names no subsystems; reactions are grouped by the subsystem or pathway that their identifiers have in BiGG, VMH, KEGG or MetaCyc, so a group may be only a fragment of its pathway.
The model names genes by KEGG entries, such as cen:LH86_18410. These are probably homologs, not this organism's own genes.

1. CARBPSYN-RXN, EC 6.3.5.5
   L-Glutamine + H2CO3 + H2O + 2 ATP → L-Glutamate + Carbamoylphosphate + 2 ADP + Phosphate + 2 H+  (cytosol)
   Genes: cen:LH86_18410 or kmi:VW41_03300 or haxi:HAALTHF_04080n or cen:LH86_08795

2. ASPCARBTRANS-RXN, EC 2.1.3.2
   L-Aspartate + Carbamoylphosphate → N-Carbamoyl-L-aspartate + Phosphate + H+  (cytosol)
   Genes: smag:AN936_04810 or cnt:JT31_15050 or cem:LH23_02650

3. Dihydroorotase, EC 3.5.2.3
   H+ + N-Carbamoyl-L-aspartate ⇌ S-Dihydroorotate + H2O  (cytosol)
   Genes: cen:LH86_07330 or kmi:VW41_07965

4. (S)-dihydroorotate:quinone oxidoreductase, EC 1.3.5.2
   Chinone + S-Dihydroorotate ⇌ Orotate + Quinol  (cytosol)
   Genes: cnt:JT31_05030

5. OPRT, EC 2.4.2.10
   PPi + H+ + Orotidylic acid ⇌ Orotate + PRPP  (cytosol)
   Genes: cnt:JT31_12230

6. UMP diphosphorylase, EC 2.4.2.9
   Uracil + PRPP → PPi + H+ + UMP  (cytosol)
   Genes: kmi:VW41_16950

7. Rxnqt-4150, EC 3.1.3.5
   H2O + UMP → Phosphate + Uridine  (cytosol)
   Genes: kmi:VW41_06300 or cnt:JT31_13910 or bana:BARAN1_0251 or esa:ESA_00547 or bln:Blon_2163 or cem:LH23_22700 or nmk:CHR53_23625 or clap:NCTC11466_03939

8. Uridine:Phosphate Alpha-D-Ribosyltransferase, EC 2.4.2.2, 2.4.2.3
   Uridine + Phosphate ⇌ Uracil + Ribose 1-phosphate  (cytosol)
   Genes: kmi:VW41_17750 or kmi:VW41_04620 or cem:LH23_02420

9. deoxyuridine:orthophosphate 2-deoxy-D-ribosyltransferase, EC 2.4.2.1, 2.4.2.23, 2.4.2.3
   Deoxyuridine + Phosphate ⇌ Uracil + deoxyribose-1-phosphate  (cytosol)
   Genes: kmi:VW41_17750 or cnt:JT31_09260 or kmi:VW41_03000 or apv:Apar_0977 or cem:LH23_02420 or clap:NCTC11466_01556

10. 5,6-Dihydrouracil:NAD+ oxidoreductase, EC 1.3.1.1
   Hydrouracil + NAD ⇌ NADH + H+ + Uracil  (cytosol)
   Genes: barc:AOA65_0974

11. Uracil,Fmnh2:Oxygen Oxidoreductase (Uracil Hydroxylating, Ring-Opening), EC 1.14.99.46
   O2 + Uracil + FMNH2 → (2Z)-3-(carbamoylamino)prop-2-eneperoxoic acid + FMN  (cytosol)
   Genes: nen:NCHU2750_51220

12. (Z)-3-ureidoacrylate-peracid amidohydrolase, EC 3.5.1.-, 3.5.1.110
   (2Z)-3-(carbamoylamino)prop-2-eneperoxoic acid + H2O ⇌ (2Z)-3-aminoprop-2-eneperoxoic acid + H+ + Carbamate  (cytosol)
   Genes: eame:GXP68_02450 or pri:PRIO_2645 or amag:I533_16140 or mll:B1R94_09375 or sen:SACE_1113

13. Thymidine:Phosphate Deoxy-Alpha-D-Ribosyltransferase, EC 2.4.2.2, 2.4.2.4
   Thymidine + Phosphate ⇌ deoxyribose-1-phosphate + Thymine  (cytosol)
   Genes: kmi:VW41_04620 or cnt:JT31_09260

14. 5-Methylcytosine aminohydrolase, EC 3.5.4.1
   5-Methylcytosine + H2O + H+ ⇌ Thymine + NH3  (cytosol)
   Genes: cnt:JT31_14050 or sfa:Sfla_2548 or htq:FRZ44_21780

15. 5,6-Dihydrothymine:NAD+ oxidoreductase, EC 1.3.1.1
   Dihydrothymine + NAD ⇌ NADH + H+ + Thymine  (cytosol)
   Genes: barc:AOA65_0974

16. Cytidine:orthophosphate alpha-D-ribosyltransferase, EC 2.4.2.2
   Cytosine + Ribose 1-phosphate → Cytidine + Phosphate  (cytosol)
   Genes: kmi:VW41_04620

17. Cytidine Deaminase, EC 3.5.4.5
   H2O + H+ + Cytidine ⇌ NH3 + Uridine  (cytosol)
   Genes: dau:Daud_2046 or kmi:VW41_15140

18. ITP:uridine 5'-phosphotransferase, EC 2.7.1.48
   ITP + Uridine ⇌ H+ + IDP + UMP  (cytosol)
   Genes: kmi:VW41_14795

19. ITP:cytidine 5'-phosphotransferase, EC 2.7.1.48
   ITP + Cytidine ⇌ CMP + H+ + IDP  (cytosol)
   Genes: kmi:VW41_14795

20. Ump Kinase, EC 2.7.4.14, 2.7.4.22, 2.7.4.4
   ATP + H+ + UMP ⇌ ADP + UDP  (cytosol)
   Genes: cem:LH23_12760 or cnt:JT31_08445

21. dUTP:uridine 5'-phosphotransferase, EC 2.7.1.48
   Uridine + dUTP ⇌ H+ + UMP + dUDP  (cytosol)
   Genes: kmi:VW41_14795

22. dGTP:uridine 5'-phosphotransferase, EC 2.7.1.48
   dGTP + Uridine ⇌ H+ + UMP + dGDP  (cytosol)
   Genes: kmi:VW41_14795

23. GTP:uridine 5'-phosphotransferase, EC 2.7.1.48
   GTP + Uridine ⇌ GDP + H+ + UMP  (cytosol)
   Genes: kmi:VW41_14795

24. UTP:uridine 5'-phosphotransferase, EC 2.7.1.48
   UTP + Uridine ⇌ UDP + H+ + UMP  (cytosol)
   Genes: kmi:VW41_14795

25. dCTP:uridine 5'-phosphotransferase, EC 2.7.1.48
   Uridine + dCTP ⇌ H+ + UMP + dCDP  (cytosol)
   Genes: kmi:VW41_14795

26. dTTP:uridine 5'-phosphotransferase, EC 2.7.1.48
   Uridine + TTP ⇌ H+ + UMP + dTDP  (cytosol)
   Genes: kmi:VW41_14795

27. ATP:uridine 5'-phosphotransferase, EC 2.7.1.48
   ATP + Uridine ⇌ ADP + H+ + UMP  (cytosol)
   Genes: kmi:VW41_14795

28. dATP:uridine 5'-phosphotransferase, EC 2.7.1.48
   dATP + Uridine ⇌ H+ + UMP + dADP  (cytosol)
   Genes: kmi:VW41_14795

29. dATP:cytidine 5'-phosphotransferase, EC 2.7.1.48
   dATP + Cytidine ⇌ CMP + H+ + dADP  (cytosol)
   Genes: kmi:VW41_14795

30. Thymidylate Kinase, EC 2.7.4.12, 2.7.4.13, 2.7.4.9
   ATP + H+ + dTMP ⇌ dTDP + ADP  (cytosol)
   Genes: kmi:VW41_08190 or ahg:AHOG_01405

31. Dtdp Phosphotransferase, EC 2.7.4.6
   ATP + dTDP ⇌ ADP + TTP  (cytosol)
   Genes: kmi:VW41_17140

32. dTTP:cytidine 5'-phosphotransferase, EC 2.7.1.48
   TTP + Cytidine ⇌ CMP + H+ + dTDP  (cytosol)
   Genes: kmi:VW41_14795

33. 2'-Deoxycytidine diphosphate:oxidized-thioredoxin 2'-oxidoreductase, EC 1.17.4.1
   CDP + trdrd ⇌ dCDP + H2O + trdox  (cytosol)
   Genes: mmc:Mmcs_1085 or kmi:VW41_18655 or cnt:JT31_16960 or cnt:JT31_19635 or clap:NCTC11466_01348 or pzi:CWO85_01355

34. Cytidylate Kinase, EC 2.7.4.14, 2.7.4.25
   ATP + H+ + dCMP ⇌ ADP + dCDP  (cytosol)
   Genes: cem:LH23_12760

35. Dcdp Phosphotransferase, EC 2.7.4.6
   ATP + dCDP ⇌ ADP + dCTP  (cytosol)
   Genes: kmi:VW41_17140

36. Dctp Deaminase, EC 3.5.4.13
   dCTP + H2O + H+ ⇌ NH3 + dUTP  (cytosol)
   Genes: cnt:JT31_20325

37. Dutp Pyrophosphatase, EC 3.6.1.19, 3.6.1.23
   dUTP + H2O → dUMP + PPi + 2 H+  (cytosol)
   Genes: cnt:JT31_12220 or cnt:JT31_15760 or pbq:C3V37_07720 or gct:GC56T3_0826

38. ATP:deoxyuridine 5'-phosphotransferase, EC 2.7.1.21
   ATP + Deoxyuridine ⇌ ADP + H+ + dUMP  (cytosol)
   Genes: cem:LH23_18430

39. 5,10-Methylenetetrahydrofolate:dUMP C-methyltransferase, EC 2.1.1.45
   5-10-Methylenetetrahydrofolate + dUMP → dTMP + Dihydrofolate  (cytosol)
   Genes: clap:NCTC11466_00684

40. ATP:thymidine 5'-phosphotransferase, EC 2.7.1.21
   Thymidine + ATP ⇌ dTMP + ADP + H+  (cytosol)
   Genes: cem:LH23_18430

41. 5'-nucleotidase (dTMP), EC 3.1.3.35, 3.1.3.5
   H2O + dTMP → Phosphate + Thymidine  (cytosol)
   Genes: kmi:VW41_06300 or cen:LH86_20215 or cnt:JT31_13910 or bana:BARAN1_0251 or esa:ESA_00547 or bln:Blon_2163 or cem:LH23_22700 or nmk:CHR53_23625 or clap:NCTC11466_03939

42. ATP:dUMP phosphotransferase, EC 2.7.4.4, 2.7.4.9
   ATP + H+ + dUMP ⇌ ADP + dUDP  (cytosol)
   Genes: kmi:VW41_08190 or ahg:AHOG_01405

43. 2'-Deoxyuridine 5'-diphosphate:oxidized-thioredoxin, EC 1.17.4.1
   trdrd + UDP ⇌ dUDP + trdox + H2O  (cytosol)
   Genes: mmc:Mmcs_1085 or kmi:VW41_18655 or cnt:JT31_16960 or cnt:JT31_19635 or clap:NCTC11466_01348 or pzi:CWO85_01355

44. Dudp Phosphotransferase, EC 2.7.4.6
   ATP + dUDP ⇌ ADP + dUTP  (cytosol)
   Genes: kmi:VW41_17140

45. dUTP:cytidine 5'-phosphotransferase, EC 2.7.1.48
   dUTP + Cytidine ⇌ CMP + H+ + dUDP  (cytosol)
   Genes: kmi:VW41_14795

46. Thioredoxin Reductase (Nadph), EC 1.6.4.5, 1.8.1.9
   NADPH + H+ + trdox ⇌ NADP + trdrd  (cytosol)
   Genes: goc:CXX93_12790 or cnt:JT31_05265 or git:C6V83_10585 or sali:L593_11230 or chy:CHY_0560 or tac:Ta0984

47. 5'-Nucleotidase (Dump), EC 3.1.3.5
   H2O + dUMP → Phosphate + Deoxyuridine  (cytosol)
   Genes: kmi:VW41_06300 or cen:LH86_20215 or cnt:JT31_13910 or bana:BARAN1_0251 or esa:ESA_00547 or bln:Blon_2163 or cem:LH23_22700 or nmk:CHR53_23625 or clap:NCTC11466_03939

48. Deoxycytidine aminohydrolase, EC 3.5.4.14, 3.5.4.5
   H2O + H+ + Deoxycytidine ⇌ NH3 + Deoxyuridine  (cytosol)
   Genes: dau:Daud_2046 or kmi:VW41_15140

49. dCTP:cytidine 5'-phosphotransferase, EC 2.7.1.48
   dCTP + Cytidine ⇌ CMP + H+ + dCDP  (cytosol)
   Genes: kmi:VW41_14795

50. dGTP:cytidine 5'-phosphotransferase, EC 2.7.1.48
   dGTP + Cytidine ⇌ CMP + H+ + dGDP  (cytosol)
   Genes: kmi:VW41_14795

51. UTP:cytidine 5'-phosphotransferase, EC 2.7.1.48
   UTP + Cytidine ⇌ UDP + CMP + H+  (cytosol)
   Genes: kmi:VW41_14795

52. ATP:cytidine 5'-phosphotransferase, EC 2.7.1.-, 2.7.1.213, 2.7.1.48
   ATP + Cytidine ⇌ ADP + CMP + H+  (cytosol)
   Genes: kmi:VW41_14795

53. GTP:cytidine 5'-phosphotransferase, EC 2.7.1.-, 2.7.1.48
   GTP + Cytidine ⇌ GDP + CMP + H+  (cytosol)
   Genes: kmi:VW41_14795

54. (S)-Dihydroorotate:Nad+ Oxidoreductase, EC 1.3.1.14, 1.3.3.2
   NAD + S-Dihydroorotate ⇌ NADH + H+ + Orotate  (cytosol)
   Genes: mcub:MCBB_2062

55. Ureidoacrylate Amidohydrolase, EC 3.5.1.110
   (2Z)-3-(carbamoylamino)prop-2-enoate + H2O → (2Z)-3-aminoprop-2-enoate + H+ + Carbamate  (cytosol)
   Genes: eame:GXP68_02450 or pri:PRIO_2645 or amag:I533_16140 or mll:B1R94_09375 or sen:SACE_1113

56. ODCase, EC 4.1.1.23
   Orotidylic acid + H+ → CO2 + UMP  (cytosol)
   Genes: cnt:JT31_00160

57. 5'-Nucleotidase (Dcmp), EC 3.1.3.-, 3.1.3.5
   dCMP + H2O → Deoxycytidine + Phosphate  (cytosol)
   Genes: kmi:VW41_06300 or cen:LH86_20215 or cnt:JT31_13910 or bana:BARAN1_0251 or esa:ESA_00547 or bln:Blon_2163 or cem:LH23_22700 or nmk:CHR53_23625 or clap:NCTC11466_03939

58. Cytidine-5'-Monophosphate Phosphohydrolase, EC 3.1.3.5, 3.1.3.91
   H2O + CMP → Phosphate + Cytidine  (cytosol)
   Genes: kmi:VW41_06300 or cnt:JT31_13910 or bana:BARAN1_0251 or esa:ESA_00547 or bln:Blon_2163 or cem:LH23_22700 or nmk:CHR53_23625 or clap:NCTC11466_03939

59. Cytidylate Kinase, EC 2.7.4.14, 2.7.4.25
   ATP + CMP + H+ ⇌ ADP + CDP  (cytosol)
   Genes: cem:LH23_12760

60. ATP:CDP phosphotransferase, EC 2.7.4.6
   ATP + CDP ⇌ ADP + CTP  (cytosol)
   Genes: kmi:VW41_17140

61. CTP aminohydrolase, EC 3.5.4.13
   H2O + CTP + H+ ⇌ NH3 + UTP  (cytosol)
   Genes: cnt:JT31_20325

62. CTP synthase, EC 6.3.4.2
   H2O + ATP + L-Glutamine + UTP → ADP + Phosphate + L-Glutamate + CTP + 2 H+  (cytosol)
   Genes: kmi:VW41_19150 or hhm:BN341_18130 or dda:Dd703_3700

63. Ctp Diphosphohydrolase (Diphosphate-Forming), EC 3.6.1.-, 3.6.1.65, 3.6.1.8
   CTP + H2O → PPi + CMP + 2 H+  (cytosol)
   Genes: clap:NCTC11466_00723

64. Utp:Ammonia Ligase (Adp-Forming), EC 6.3.4.2
   ATP + NH3 + UTP → ADP + Phosphate + CTP + 2 H+  (cytosol)
   Genes: kmi:VW41_19150 or hhm:BN341_18130 or dda:Dd703_3700

65. Uridine triphosphate pyrophosphohydrolase, EC 3.6.1.19, 3.6.1.8
   H2O + UTP → PPi + 2 H+ + UMP  (cytosol)
   Genes: clap:NCTC11466_00723

66. ATP:UDP phosphotransferase, EC 2.7.4.6
   ATP + UDP ⇌ ADP + UTP  (cytosol)
   Genes: kmi:VW41_17140

67. 3-Hydroxypropionate:Nadp+ Oxidoreductase, EC 1.1.1.-, 1.1.1.298
   Hydracrylic acid + NADP ⇌ NADPH + H+ + 3-Oxopropanoate  (cytosol)
   Genes: cnt:JT31_01695

68. Cytidine-5'-Monophosphate Phosphoribohydrolase, EC 3.2.2.10
   H2O + CMP ⇌ Cytosine + alpha-D-Ribose 5-phosphate  (cytosol)
   Genes: cen:LH86_01205

69. Cytosine aminohydrolase, EC 3.5.4.1
   Cytosine + H2O + H+ → NH3 + Uracil  (cytosol)
   Genes: cnt:JT31_14050 or sfa:Sfla_2548 or htq:FRZ44_21780

70. 2',3'-Cyclic UMP 3'-nucleotidohydrolase, EC 3.1.4.16
   2',3'-Cyclic UMP + H2O ⇌ 3'-UMP + H+  (cytosol)
   Genes: cnt:JT31_09940 or nmk:CHR53_23625

71. 3'-nucleotidase (3'-UMP), EC 3.1.3.6
   H2O + 3'-UMP → Phosphate + Uridine  (cytosol)
   Genes: cnt:JT31_09940 or nmk:CHR53_23625

72. 2',3'-Cyclic CMP 3'-nucleotidohydrolase, EC 3.1.4.16
   2',3'-Cyclic CMP + H2O ⇌ 3'-CMP + H+  (cytosol)
   Genes: cnt:JT31_09940 or nmk:CHR53_23625

73. 3'-nucleotidase (3'-cMP), EC 3.1.3.6
   H2O + 3'-CMP → Phosphate + Cytidine  (cytosol)
   Genes: cnt:JT31_09940 or nmk:CHR53_23625

74. Udpglucose Pyrophosphohydrolase, EC 3.6.1.45, 3.6.1.8, 3.6.1.9
   H2O + UDP-glucose → 2 H+ + Glucose-1-phosphate + UMP  (cytosol)
   Genes: clap:NCTC11466_00723

75. Atp:2'-Deoxy-5-Hydroxymethylcytidine-5'-Diphosphate Phosphotransferase, EC 2.7.4.6
   2'-Deoxy-5-hydroxymethylcytidine-5'-diphosphate + ATP ⇌ 2'-Deoxy-5-hydroxymethylcytidine-5'-triphosphate + ADP  (cytosol)
   Genes: kmi:VW41_17140

Genes: kmi:VW41_17750, cnt:JT31_09260, kmi:VW41_03000, apv:Apar_0977, cem:LH23_02420, clap:NCTC11466_01556, kmi:VW41_04620, cen:LH86_18410, kmi:VW41_03300, haxi:HAALTHF_04080n, cen:LH86_08795, mmc:Mmcs_1085, kmi:VW41_18655, cnt:JT31_16960, cnt:JT31_19635, clap:NCTC11466_01348, pzi:CWO85_01355, eame:GXP68_02450, pri:PRIO_2645, amag:I533_16140, mll:B1R94_09375, sen:SACE_1113, smag:AN936_04810, cnt:JT31_15050, cem:LH23_02650, cnt:JT31_14050, sfa:Sfla_2548, htq:FRZ44_21780, cnt:JT31_00160, kmi:VW41_19150, hhm:BN341_18130, dda:Dd703_3700, goc:CXX93_12790, cnt:JT31_05265, git:C6V83_10585, sali:L593_11230, chy:CHY_0560, tac:Ta0984, kmi:VW41_16950, cnt:JT31_12220, cnt:JT31_15760, pbq:C3V37_07720, gct:GC56T3_0826, cem:LH23_18430, clap:NCTC11466_00684, cnt:JT31_12230, kmi:VW41_08190, ahg:AHOG_01405, kmi:VW41_06300, cen:LH86_20215, cnt:JT31_13910, bana:BARAN1_0251, esa:ESA_00547, bln:Blon_2163, cem:LH23_22700, nmk:CHR53_23625, clap:NCTC11466_03939, cem:LH23_12760, cnt:JT31_08445, barc:AOA65_0974, dau:Daud_2046, kmi:VW41_15140, cnt:JT31_20325, cen:LH86_07330, kmi:VW41_07965, nen:NCHU2750_51220, cnt:JT31_01695, cnt:JT31_05030, cen:LH86_01205, cnt:JT31_09940, clap:NCTC11466_00723, kmi:VW41_17140, kmi:VW41_14795, mcub:MCBB_2062